Pyruvate metabolism in Salmonella enterica subsp enterica serovar Typhimurium str STm12
Subsystem of AGORA2 Salmonella enterica subsp enterica serovar Typhimurium str STm12, a genome-scale metabolic model of Salmonella enterica subsp enterica serovar Typhimurium str STm12, version 2.01. It holds 34 reactions and 67 genes.

1. S-(2-Hydroxyacyl)glutathione hydrolase
   H2O + S-(2-Hydroxyacyl)glutathione <=> 2-Hydroxy carboxylate + Reduced glutathione  (cytosol)
   Genes: WP_000286122.1

2. Lactoylglutathione Lyase, EC 4.4.1.5
   Reduced glutathione + methylglyoxal => (R)-S-lactoylglutathionate(1-)  (cytosol)
   Genes: B580_RS52255 or WP_001237787.1
   Rhea 19072; KEGG R02530; MetaNetX MNXR100355

3. Hydroxyacylglutathione Hydrolase, EC 3.1.2.6
   H2O + (R)-S-lactoylglutathionate(1-) => Reduced glutathione + H+ + D-lactate  (cytosol)
   Genes: (B580_RS46420 or WP_001052775.1) or WP_000286122.1
   Rhea 25248; KEGG R01736; MetaNetX MNXR100353

4. D-Lactate dehydrogenase irreversible, EC 1.1.2.4, 1.1.2.5
   2 Ferricytochrome c + D-lactate => 2 Ferrocytochrome C + 2 H+ + Pyruvate  (cytosol)
   Genes: WP_000095232.1 or B580_RS31055 or B580_RS40540
   MetaNetX MNXR68632

5. 2-aceto-2-hydroxybutanoate synthase, EC 2.2.1.6
   2-Oxobutanoate + H+ + Pyruvate => (S)-2-Aceto-2-hydroxybutanoate + CO2  (cytosol)
   Genes: WP_000168439.1
   MetaNetX MNXR76182

6. acetylenedicarboxylate carboxy-lyase (pyruvate-forming)
   Acetylenedicarboxylate + H2O + H+ <=> CO2 + Pyruvate  (cytosol)
   Genes: WP_001173255.1

7. D-Lactate Dehydrogenase, EC 1.1.1.28
   D-lactate + NAD+ <=> H+ + NADH + Pyruvate  (cytosol)
   Genes: (B580_RS31055 or WP_000095232.1 or B580_RS40540) or (B580_RS31055 or WP_000095232.1 or B580_RS40540)
   Rhea 16372; KEGG R00704; MetaNetX MNXR101037

8. pyruvate formate lyase, EC 2.3.1.54
   CoA + Pyruvate => Acetyl-CoA + Formate  (cytosol)
   Genes: (B580_RS47170 or B580_RS34360 or B580_RS45900 or B580_RS46730) or (B580_RS45895 or B580_RS47165 or B580_RS46720)
   MetaNetX MNXR4175

9. acetaldehyde dehydrogenase (acetylating), EC 1.2.1.10
   Acetaldehyde + CoA + NAD+ <=> Acetyl-CoA + H+ + NADH  (cytosol)
   Genes: B580_RS39360 or B580_RS40040
   MetaNetX MNXR353

10. Acetyl-CoA:carbon-dioxide ligase (ADP-forming), EC 6.4.1.2
   Acetyl-CoA + Carboxybiotin-carboxyl-carrier protein => Holocarboxylase (biotin covalent bound to Lys residue of apoC) + Malonyl-CoA  (cytosol)
   Genes: B580_RS42385 and B580_RS29385
   MetaNetX MNXR48676

11. Pyruvate-flavodoxin oxidoreductase (EC 1.2.7.-), EC 1.2.7.1
   Acetyl-CoA + CO2 + Reduced ferredoxin <=> CoA + Oxidized ferredoxin + H+ + Pyruvate  (cytosol)
   Genes: B580_RS40525
   MetaNetX MNXR84837

12. pyruvate oxidase, EC 1.2.2.2
   H2O + Pyruvate + Ubiquinone-8 => Acetate + CO2 + Ubiquinol-8  (cytosol)
   Genes: B580_RS45625
   MetaNetX MNXR55841

13. acetate kinase, EC 2.7.2.1
   Acetate + ATP <=> Acetyl phosphate + ADP  (cytosol)
   Genes: (WP_000095689.1 or B580_RS34355 or B580_RS29535) or (B580_RS34355 or WP_000120647.1 or WP_001001853.1)
   MetaNetX MNXR390

14. acylphosphatase (2), EC 3.6.1.7
   Acetyl phosphate + H2O => Acetate + H+ + phosphate  (cytosol)
   Genes: B580_RS51095
   MetaNetX MNXR461

15. Pyrophosphate:acetate phosphotransferase
   Acetate + Diphosphate => Acetyl phosphate + phosphate  (cytosol)
   Genes: WP_000428751.1 or WP_000855337.1 or B580_RS37320 or B580_RS33050
   MetaNetX MNXR8294

16. phosphotransacetylase, EC 2.3.1.8
   Acetyl-CoA + phosphate <=> Acetyl phosphate + CoA  (cytosol)
   Genes: WP_000086692.1 or B580_RS29530
   MetaNetX MNXR4502

17. pyruvate decarboxylase, EC 4.1.1.1
   H+ + Pyruvate => Acetaldehyde + CO2  (cytosol)
   Genes: B580_RS29180 or B580_RS29180
   MetaNetX MNXR4550

18. pyruvate oxidase, EC 1.2.3.3
   H+ + O2 + phosphate + Pyruvate => Acetyl phosphate + CO2 + Hydrogen peroxide  (cytosol)
   Genes: WP_000815313.1
   MetaNetX MNXR4372

19. D-lactate dehydrogenase, EC 1.1.2.4
   D-lactate + Ubiquinone-8 => Pyruvate + Ubiquinol-8  (cytosol)
   Genes: B580_RS31055 or WP_000095232.1 or B580_RS40540
   MetaNetX MNXR69308

20. L-Citramalyl-CoA hydro-lyase
   (3S)-citramalyl-CoA(5-) <=> H2O + itaconyl-CoA(5-)  (cytosol)
   Genes: B580_RS49135

21. aldehyde dehydrogenase (aminoacetaldehyde, nad[c]), EC 1.2.1.3
   Aminoacetaldehyde + H2O + NAD+ <=> Glycine + 2 H+ + NADH  (cytosol)
   Genes: B580_RS34910 or WP_000183985.1 or WP_001097680.1 or WP_000153505.1
   MetaNetX MNXR27865

22. (R)-Acetoin racemase
   (R)-Acetoin <=> (S)-Acetoin  (cytosol)
   Genes: B580_RS43985 or WP_000600616.1 or WP_000816284.1 or B580_RS47335

23. 2-Oxogluterate synthase, EC 1.2.4.2, 1.8.1.4, 2.3.1.61
   CO2 + NADH + Succinyl-CoA => 2-Oxoglutarate + CoA + NAD+  (cytosol)
   Genes: B580_RS32055 or B580_RS32050 or WP_000972957.1
   MetaNetX MNXR595

24. alcohol dehydrogenase (glycerol), EC 1.1.1.1
   D-Glyceraldehyde + H+ + NADH <=> Glycerol + NAD+  (cytosol)
   Genes: B580_RS40040 or WP_001058724.1 or B580_RS37225 or WP_000152563.1 or B580_RS40920 or WP_000864924.1
   MetaNetX MNXR68334

25. 2-Hydroxyethylenedicarboxylate hydro-lyase
   enol-Oxaloacetate <=> Acetylenedicarboxylate + H2O  (cytosol)
   Genes: WP_001173255.1

26. Lactaldehyde Dehydrogenase, EC 1.2.1.22
   H2O + (S)-lactaldehyde + NAD+ => 2 H+ + L-lactate + NADH  (cytosol)
   Genes: B580_RS44920 or B580_RS47515
   Rhea 14280; KEGG R01446; MetaNetX MNXR101018

27. S lactate acetaldehyde lyase formate forming
   L-lactate => Acetaldehyde + Formate  (cytosol)
   Genes: B580_RS36825

28. L-Lactate dehydrogenase, irreversible
   2 Ferricytochrome c + L-lactate => 2 Ferrocytochrome C + 2 H+ + Pyruvate  (cytosol)
   Genes: B580_RS44990

29. L-Lactate dehydrogenase (ubiquinone), EC 1.1.2.3
   L-lactate + Ubiquinone-8 => Pyruvate + Ubiquinol-8  (cytosol)
   Genes: B580_RS44990
   MetaNetX MNXR55668

30. L-Lactate dehydrogenase (menaquinone), EC 1.1.2.3
   L-lactate + Menaquinone 8 => Menaquinol 8 + Pyruvate  (cytosol)
   Genes: B580_RS44990
   MetaNetX MNXR69304

31. Lactaldehyde reductase (glycolaldehyde)
   glycolaldehyde + H+ + NADH <=> 1,2-Ethanediol + NAD+  (cytosol)
   Genes: WP_000009249.1 or WP_000013565.1 or B580_RS43745
   MetaNetX MNXR14888

32. Malic Enzyme (NADP), EC 1.1.1.40
   L-malate + NADP+ => CO2 + NADPH + Pyruvate  (cytosol)
   Genes: B580_RS42545 or WP_000344297.1
   Rhea 18256; KEGG R00216; MetaNetX MNXR101443

33. Methylglyoxal Synthase, EC 4.2.3.3
   Dihydroxyacetone phosphate => methylglyoxal + phosphate  (cytosol)
   Genes: WP_000424187.1 or B580_RS51130
   Rhea 17940; KEGG R01016; MetaNetX MNXR101551

34. phosphoenolpyruvate carboxylase, EC 4.1.1.31
   CO2 + H2O + Phosphoenolpyruvate => H+ + Oxaloacetate + phosphate  (cytosol)
   Genes: B580_RS47145 or WP_001005548.1

Genes: WP_000286122.1, B580_RS49135, B580_RS34910, WP_000183985.1, WP_001097680.1, WP_000153505.1, B580_RS39360, B580_RS40040, B580_RS42385, B580_RS29385, WP_000168439.1, WP_000095689.1, B580_RS34355, B580_RS29535, WP_000120647.1, WP_001001853.1, WP_001173255.1, B580_RS43985, WP_000600616.1, WP_000816284.1, B580_RS47335, B580_RS51095, B580_RS32055, B580_RS32050, WP_000972957.1, WP_001058724.1, B580_RS37225, WP_000152563.1, B580_RS40920, WP_000864924.1, WP_000095232.1, B580_RS31055, B580_RS40540, B580_RS46420, WP_001052775.1, B580_RS36825, B580_RS44920, B580_RS47515, WP_000009249.1, WP_000013565.1, B580_RS43745, B580_RS52255, WP_001237787.1, B580_RS44990, B580_RS42545, WP_000344297.1, WP_000424187.1, B580_RS51130, B580_RS47170, B580_RS34360, B580_RS45900, B580_RS46730, B580_RS45895, B580_RS47165, B580_RS46720, B580_RS40525, B580_RS45625, B580_RS47145, WP_001005548.1, WP_000428751.1, WP_000855337.1, B580_RS37320, B580_RS33050, WP_000086692.1, B580_RS29530, B580_RS29180, WP_000815313.1